One subsystem of Path2Models BMID000000141360, a genome-scale metabolic model of Flavobacterium columnare (strain ATCC 49512 / CIP 103533 / TG 44/87): 21 reactions and 27 genes.
The model assigns no subsystems; reactions are grouped by the KEGG pathway of their KEGG reaction, so a group may be only a fragment of its pathway. Arrows are two-way because the pipeline did not curate directions.

- acetoacetate + succinyl-CoA(5-) <-> acetoacetyl-CoA(4-) + succinate(2-) in the intracellular. succinyl-CoA:acetoacetate CoA-transferase (EC 2.8.3.5), encoded by FCOL_08455 or FCOL_08465.
- CoA + acetoacetyl-CoA(4-) <-> 2 acetyl-CoA(4-) in the intracellular. Acetyl-CoA:acetyl-CoA C-acetyltransferase (EC 2.3.1.16, 2.3.1.9), encoded by FCOL_06405.
- acetoacetate + acetyl-CoA(4-) <-> (3S)-3-hydroxy-3-methylglutaryl-CoA(5-) in the intracellular. (S)-3-hydroxy-3-methylglutaryl-CoA acetoacetate-lyase (acetyl-CoA-forming) (EC 4.1.3.4), encoded by FCOL_02865 or MetaCyc_GHZN_585_MONOMER.
- H2O + 3-methylglutaconyl-CoA <-> (3S)-3-hydroxy-3-methylglutaryl-CoA(5-) in the intracellular. (S)-3-Hydroxy-3-methylglutaryl-CoA hydro-lyase (trans-3-methylglutaconyl-CoA-forming) (EC 4.2.1.18), encoded by FCOL_13475.
- H(+) + [Dihydrolipoyllysine-residue (2-methylpropanoyl)transferase] S-(2-methylpropanoyl)dihydrolipoyllysine + Thiamine diphosphate <-> 2-Methyl-1-hydroxypropyl-TPP + Enzyme N6-(lipoyl)lysine in the intracellular. R07600 (EC 1.2.4.4), encoded by FCOL_01750.
- 2 H(+) + 3-methyl-2-oxobutanoate + Thiamine diphosphate <-> CO(2) + 2-Methyl-1-hydroxypropyl-TPP in the intracellular. R07599 (EC 1.2.4.4), encoded by FCOL_01750.
- 2 H(+) + (S)-3-methyl-2-oxovalerate + Thiamine diphosphate <-> CO(2) + 2-Methyl-1-hydroxybutyl-TPP in the intracellular. R07603 (EC 1.2.4.4), encoded by FCOL_01750 or FCOL_00910 or FCOL_01135.
- H(+) + [Dihydrolipoyllysine-residue (2-methylpropanoyl)transferase] S-(2-methylbutanoyl)dihydrolipoyllysine + Thiamine diphosphate <-> 2-Methyl-1-hydroxybutyl-TPP + Enzyme N6-(lipoyl)lysine in the intracellular. R07604 (EC 1.2.4.4), encoded by FCOL_01750 or FCOL_00910 or FCOL_01135.
- H(+) + NADH(2-) + Enzyme N6-(lipoyl)lysine <-> dihydrolipoylprotein + NAD(+) in the intracellular. enzyme N6-(dihydrolipoyl)lysine:NAD+ oxidoreductase (EC 1.8.1.4), encoded by FCOL_00910 or FCOL_01135 or FCOL_09580 or FCOL_09585 or FCOL_12100 or FCOL_01750 or FCOL_04100 or FCOL_10870 or FCOL_10875.
- dihydrolipoylprotein + 2-methylbutanoyl-CoA <-> CoA + [Dihydrolipoyllysine-residue (2-methylpropanoyl)transferase] S-(2-methylbutanoyl)dihydrolipoyllysine in the intracellular. (S)-2-methylbutanoyl-CoA:enzyme N6-(dihydrolipoyl)lysine S-(2-methylbutanoyl)transferase (EC 2.3.1.168), encoded by FCOL_00910 or FCOL_01135 or FCOL_01750.
- H2O + (3R)-beta-leucine zwitterion + NAD(+) <-> H(+) + NADH(2-) + NH4(+) + 3-oxo-4-methylpentanoate in the intracellular. (3R)-beta-leucine:NAD+ oxidoreductase(deaminating) (EC 1.4.1.9), encoded by FCOL_00595.
- H(+) + NADH(2-) + NH4(+) + 4-methyl-2-oxopentanoate <-> L-leucine zwitterion + H2O + NAD(+) in the intracellular. L-leucine:NAD+ oxidoreductase (deaminating) (EC 1.4.1.9), encoded by FCOL_00595 or FCOL_00470 or FCOL_04865 or FCOL_12500 or MetaCyc_GHZN_117_MONOMER.
- 4-methyl-2-oxopentanoate + L-glutamate <-> L-leucine zwitterion + 2-oxoglutarate in the intracellular. L-Leucine:2-oxoglutarate aminotransferase (EC 2.6.1.42, 2.6.1.6, 2.6.1.67), encoded by FCOL_00470 or FCOL_04865 or FCOL_12500 or FCOL_00595 or MetaCyc_GHZN_92_MONOMER or MetaCyc_GHZN_987_MONOMER or MetaCyc_GHZN_2531_MONOMER.
- 3-methyl-2-oxobutanoate + L-glutamate <-> L-valine zwitterion + 2-oxoglutarate in the intracellular. L-Valine:2-oxoglutarate aminotransferase (EC 2.6.1.42, 2.6.1.6), encoded by FCOL_00470 or FCOL_04865 or FCOL_12500 or FCOL_00595 or MetaCyc_GHZN_92_MONOMER or MetaCyc_GHZN_987_MONOMER or MetaCyc_GHZN_2531_MONOMER.
- 2-oxoglutarate + L-isoleucine zwitterion <-> (S)-3-methyl-2-oxovalerate + L-glutamate in the intracellular. L-Isoleucine:2-oxoglutarate aminotransferase (EC 2.6.1.42, 2.6.1.67), encoded by FCOL_00470 or FCOL_04865 or FCOL_12500 or FCOL_00595 or MetaCyc_GHZN_92_MONOMER or MetaCyc_GHZN_987_MONOMER or MetaCyc_GHZN_2531_MONOMER.
- H2O + L-isoleucine zwitterion + dioxygen <-> NH4(+) + hydrogen peroxide + (S)-3-methyl-2-oxovalerate in the intracellular. L-Isoleucine:oxygen oxidoreductase (deaminating) (EC 1.4.3.2), encoded by FCOL_00470 or FCOL_04865 or FCOL_12500.
- H(+) + NADH(2-) + NH4(+) + 3-methyl-2-oxobutanoate <-> L-valine zwitterion + H2O + NAD(+) in the intracellular. L-Valine:NAD+ oxidoreductase(deaminating) (EC 1.4.1.23, 1.4.1.9), encoded by FCOL_00595 or FCOL_00470 or FCOL_04865 or FCOL_12500.
- H(+) + [Dihydrolipoyllysine-residue (2-methylpropanoyl)transferase] S-(3-methylbutanoyl)dihydrolipoyllysine + Thiamine diphosphate <-> 3-Methyl-1-hydroxybutyl-TPP + Enzyme N6-(lipoyl)lysine in the intracellular. R07602 (EC 1.2.4.4), encoded by FCOL_01750.
- 2 H(+) + 4-methyl-2-oxopentanoate + Thiamine diphosphate <-> CO(2) + 3-Methyl-1-hydroxybutyl-TPP in the intracellular. R07601 (EC 1.2.4.4), encoded by FCOL_01750.
- succinyl-CoA(5-) <-> (R)-methylmalonyl-CoA(5-) in the intracellular. (R)-Methylmalonyl-CoA CoA-carbonylmutase (EC 5.4.99.2), encoded by FCOL_05930 or FCOL_07555 or FCOL_07560.
- (R)-methylmalonyl-CoA(5-) <-> (S)-methylmalonyl-CoA(5-) in the intracellular. Methylmalonyl-CoA epimerase (EC 5.1.99.1), encoded by FCOL_10080.

Subsystem: Valine, leucine and isoleucine degradation